Folate Metabolism in an organism or community that the file does not name
Subsystem of SRR9205675.asm1 (Gibbons-Lab/2021_microbiome_course_data), a genome-scale metabolic model of an organism or community that the file does not name. It holds 18 reactions and 19 genes.
The model file names no subsystems; reactions are grouped by the subsystem or pathway that their identifiers have in BiGG, VMH, KEGG or MetaCyc, so a group may be only a fragment of its pathway.

reaction | equation | compartment | EC | gene rule | PMID
AKP1: Alkaline phosphatase  Dihydroneopterin | 2-Amino-4-hydroxy-6-(erythro-1,2,3-trihydroxypropyl)dihydropteridine triphosphate + 3 H2O → Dihydroneopterin + 2 H+ + 3 Phosphate | cytosol | 3.1.3.1 | k141_124_62 or k141_145_72 | -
FOLR2: Folate reductase | Folate + NADPH + H+ → 7,8-Dihydrofolate + NADP+ | cytosol | 1.5.1.3 | k141_109_16 | -
FTCD: Formimidoyltransferase cyclodeaminase reversible | 5-Formiminotetrahydrofolate + 2 H+ → 5,10-Methenyltetrahydrofolate + Ammonium | cytosol | 4.3.1.4 | k141_160_14 | -
MTHFC: Methenyltetrahydrofolate cyclohydrolase | H2O + 5,10-Methenyltetrahydrofolate ⇌ 10-Formyltetrahydrofolate + H+ | cytosol | 1.5.1.15, 3.5.4.9 | k141_119_235 or k141_155_39 or k141_160_12 | -
FTHFD: Formyltetrahydrofolate deformylase | 10-Formyltetrahydrofolate + H2O → Formate + H+ + 5,6,7,8-Tetrahydrofolate | cytosol | 3.5.1.10 | k141_121_28 | -
FTHFLi: Formate-tetrahydrofolate ligase | ATP + Formate + 5,6,7,8-Tetrahydrofolate → 10-Formyltetrahydrofolate + ADP + Phosphate | cytosol | 6.3.4.3 | k141_119_235 or k141_155_39 | -
GLYCL: Glycine Cleavage System | Glycine + NAD+ + 5,6,7,8-Tetrahydrofolate → CO2 + 5,10-Methylenetetrahydrofolate + NADH + Ammonium | cytosol | 1.4.4.2, 1.8.1.4, 2.1.2.10 | k141_41_36 or (k141_186_146 and k141_41_36 and k141_42_27 and k141_74_18) | -
MTHFD: Methylenetetrahydrofolate dehydrogenase (NADP) | 5,10-Methylenetetrahydrofolate + NADP+ ⇌ 5,10-Methenyltetrahydrofolate + NADPH | cytosol | 1.5.1.5 | k141_119_235 or k141_155_39 | -
MTHFC_1: Methenyltetrahydrofolate cyclohydrolase | H2O + 5,10-Methenyltetrahydrofolate → 10-Formyltetrahydrofolate + H+ | cytosol | 1.5.1.15, 3.5.4.9 | k141_119_235 | -
THFAT: Tetrahydrofolate aminomethyltransferase | H2O + 5,10-Methenyltetrahydrofolate → 5-Formyltetrahydrofolate + H+ | cytosol | 2.1.2.10 | k141_155_40 | -
FOMETRi: Aminomethyltransferase | 5-Formyltetrahydrofolate + H+ → H2O + 5,10-Methenyltetrahydrofolate | cytosol | 2.1.2.10 | k141_74_18 | -
FTHFCL: 5 formethyltetrahydrofolate cyclo ligase | 5-Formyltetrahydrofolate + ATP → ADP + 5,10-Methenyltetrahydrofolate + Phosphate | cytosol | 6.3.3.2 | k141_169_29 | -
GLUFT: 5-Formyltetrahydrofolate | 5-Formyltetrahydrofolate + L-Glutamate → N-Formyl-L-glutamate + 5,6,7,8-Tetrahydrofolate | cytosol | 2.1.2.5 | k141_160_14 | -
MTHFD2i: Methylenetetrahydrofolate dehydrogenase  NAD | 5,10-Methylenetetrahydrofolate + NAD+ → 5,10-Methenyltetrahydrofolate + NADH | cytosol | 1.5.1.15 | k141_119_235 | -
MTHFR2: 5,10-methylenetetrahydrofolate reductase (NADH) | 2 H+ + 5,10-Methylenetetrahydrofolate + NADH → 5-Methyltetrahydrofolate + NAD+ | cytosol | 1.5.1.20 | k141_145_256 | -
MTHFR3: 5 10 methylenetetrahydrofolatereductase  NADPH | 2 H+ + 5,10-Methylenetetrahydrofolate + NADPH → 5-Methyltetrahydrofolate + NADP+ | cytosol | 1.5.1.20 | k141_145_256 or k141_173_64 | -
HPPK: 2-amino-4-hydroxy-6-hydroxymethyldihydropteridine diphosphokinase | 2 Amino 4 hydroxy 6 hydroxymethyl 7 8 dihydropteridine + ATP → 2 Amino 4 hydroxy 6 hydroxymethyl 7 8 dihydropteridine diphosphate + AMP + H+ | cytosol | - | k141_145_29 or k141_182_15 or k141_42_4 | -
FOLD3: Dihydropteroate synthase | 2 Amino 4 hydroxy 6 hydroxymethyl 7 8 dihydropteridine diphosphate + 4-Aminobenzoate → Dihydropteroate + Diphosphate | cytosol | 2.5.1.15 | k141_145_29 | -

Genes: k141_124_62, k141_145_72, k141_145_29, k141_109_16, k141_74_18, k141_160_14, k141_169_29, k141_121_28, k141_119_235, k141_155_39, k141_41_36, k141_186_146, k141_42_27, k141_182_15, k141_42_4, k141_160_12, k141_145_256, k141_173_64, k141_155_40